One subsystem of Path2Models BMID000000142061, a genome-scale metabolic model of Helicobacter pylori (strain Gambia94/24): 6 reactions and 6 genes.
The model assigns no subsystems; reactions are grouped by the KEGG pathway of their KEGG reaction, so a group may be only a fragment of its pathway. Arrows are two-way because the pipeline did not curate directions.

reaction | equation | compartment | EC | gene rule | PMID
UDP-N-acetylmuramoyl-L-alanine:D-glutamate ligase(ADP-forming) | H(+) + ADP + phosphate + UDP-N-acetylmuramoyl-L-alanyl-D-glutamate(4-) <-> UDP-N-acetylmuramoyl-L-alaninate(3-) + ATP + D-glutamate | intracellular | 6.3.2.9 | HPGAM_02525 | -
glutamate racemase | L-glutamate <-> D-glutamate | intracellular | 5.1.1.3 | HPGAM_02810 | -
UDP-N-acetylmuramate:L-alanine ligase (ADP-forming) | H(+) + UDP-N-acetylmuramoyl-L-alaninate(3-) + ADP + phosphate <-> ATP + L-alanine zwitterion + UDP-N-acetyl-alpha-D-muramate | intracellular | 6.3.2.8 | HPGAM_03210 | -
L-Glutamine amidohydrolase | H2O + L-glutamine zwitterion <-> NH4(+) + L-glutamate | intracellular | 1.4.1.13, 1.4.7.1, 3.5.1.2, 3.5.1.38, 4.3.3.6, 6.3.5.4, 6.3.5.5 | HPGAM_02615 | -
L-Glutamate:NADP+ oxidoreductase (deaminating) | H2O + NADP(+) + L-glutamate <-> H(+) + NH4(+) + 2-oxoglutarate + NADPH | intracellular | 1.4.1.13, 1.4.1.2, 1.4.1.3, 1.4.1.4 | HPGAM_05515 or HPGAM_03475 | -
L-glutamate:NAD+ oxidoreductase (deaminating) | H2O + NAD(+) + L-glutamate <-> H(+) + NADH(2-) + NH4(+) + 2-oxoglutarate | intracellular | 1.4.1.2, 1.4.1.3, 1.4.1.4 | HPGAM_05515 or HPGAM_03475 | -

Subsystem: D-Glutamine and D-glutamate metabolism